One subsystem of FNEB6-bin-6 (celawson87/reverseEcology), a genome-scale metabolic model of an organism or community that the file does not name: 10 reactions and 8 genes.
The model file names no subsystems; reactions are grouped by the subsystem or pathway that their identifiers have in BiGG, VMH, KEGG or MetaCyc, so a group may be only a fragment of its pathway.

reaction | equation | compartment | EC | gene rule | PMID
(S)-2-Methyl-3-oxopropanoyl-CoA:pyruvate carboxyltransferase | Pyruvate + D-methylmalonyl-CoA <=> Oxaloacetate + Propionyl-CoA | cytosol | 2.1.3.1 | FNEB6-bin-6_CDS_8678 | -
Malonyl CoA pyruvate carboxytransferase | Pyruvate + Malonyl-CoA <=> Acetyl-CoA + Oxaloacetate | cytosol | 2.1.3.1 | FNEB6-bin-6_CDS_8678 | -
propanoyl CoA phosphate propanoyltransferase | Phosphate + Propionyl-CoA <=> CoA + Propionyl phosphate | cytosol | 2.3.1.-, 2.3.1.222, 2.3.1.8 | FNEB6-bin-6_CDS_8800 | -
ATP propanoate phosphotransferase | ATP + Propionate <=> ADP + Propionyl phosphate | cytosol | 2.7.2.1, 2.7.2.15 | FNEB6-bin-6_CDS_8801 or FNEB6-bin-6_CDS_7829 | -
Propanoate:CoA ligase (ADP-forming) | ATP + CoA + Propionate <=> ADP + Phosphate + Propionyl-CoA | cytosol | 6.2.1.13 | FNEB6-bin-6_CDS_6803 | -
3 oxopropanoate NADP oxidoreductase CoA malonylating | NADP + CoA + 3-Oxopropanoate <=> NADPH + H+ + Malonyl-CoA | cytosol | 1.2.1.-, 1.2.1.18, 1.2.1.75 | FNEB6-bin-6_CDS_6342 | -
ATP propanoate adenylyltransferase | PPi + Propionyladenylate => ATP + Propionate | cytosol | 6.2.1.1, 6.2.1.17 | FNEB6-bin-6_CDS_6803 | -
Propionyladenylate CoA propionyltransferase | CoA + Propionyladenylate => AMP + H+ + Propionyl-CoA | cytosol | 6.2.1.1, 6.2.1.17 | FNEB6-bin-6_CDS_6803 | -
(S)-Methylmalonyl-CoA hydrolase | H2O + D-methylmalonyl-CoA <=> CoA + H+ + Methylmalonate | cytosol | 3.1.2.17 | FNEB6-bin-6_CDS_7988 | -
2-Hydroxybutyrate:NAD+ oxidoreductase | NAD + 2-Hydroxybutyrate <=> NADH + H+ + 2-Oxobutyrate | cytosol | 1.1.1.27 | FNEB6-bin-6_CDS_5749 | -

Genes: FNEB6-bin-6_CDS_8678, FNEB6-bin-6_CDS_6342, FNEB6-bin-6_CDS_8800, FNEB6-bin-6_CDS_6803, FNEB6-bin-6_CDS_8801, FNEB6-bin-6_CDS_7829, FNEB6-bin-6_CDS_7988, FNEB6-bin-6_CDS_5749

Subsystem: Propanoate metabolism